Phenylalanine metabolism in Helicobacter pylori 908
Subsystem of AGORA2 Helicobacter pylori 908, a genome-scale metabolic model of Helicobacter pylori 908, version 2.01. It holds 8 reactions and 13 genes.
Reactions are grouped by the subsystem they have in other AGORA2 strains.

- D-Erythrose 4-phosphate + Water + Phosphoenolpyruvate => 2-Dehydro-3-deoxy-D-arabino-heptonate 7-phosphate + hydrogenphosphate in the cytoplasm. 3-deoxy-D-arabino-heptulosonate 7-phosphate synthetase (EC 4.1.2.15), encoded by unknown gene and HP908_RS00675 and unknown gene. MetaNetX MNXR1486.
- 2-Dehydro-3-deoxy-D-arabino-heptonate 7-phosphate => 3-Dehydroquinate + hydrogenphosphate in the cytoplasm. 3-dehydroquinate synthase (EC 4.2.3.4), encoded by HP908_RS01425 or WP_001206960.1. MetaNetX MNXR1594.
- 3-Dehydroquinate => 3-Dehydroshikimate + Water in the cytoplasm. 3-dehydroquinate dehydratase, irreversible (EC 4.2.1.10), encoded by HP908_RS02030 or WP_000699286.1. MetaNetX MNXR55233.
- 3-Dehydroshikimate + proton + Nicotinamide adenine dinucleotide phosphate - reduced <=> Nicotinamide adenine dinucleotide phosphate + Shikimate in the cytoplasm. shikimate dehydrogenase (EC 1.1.1.25), encoded by HP908_RS05885 or WP_000769577.1. MetaNetX MNXR55917.
- ATP + Shikimate => ADP + proton + Shikimate 5-phosphate in the cytoplasm. shikimate kinase (EC 2.7.1.71), encoded by HP908_RS00790 or WP_001164318.1. MetaNetX MNXR4842.
- Phosphoenolpyruvate + Shikimate 5-phosphate <=> 5-O-(1-Carboxyvinyl)-3-phosphoshikimate + hydrogenphosphate in the cytoplasm. 3-phosphoshikimate 1-carboxyvinyltransferase (EC 2.5.1.19), encoded by HP908_RS04885. MetaNetX MNXR4464.
- 5-O-(1-Carboxyvinyl)-3-phosphoshikimate => chorismate + hydrogenphosphate in the cytoplasm. chorismate synthase (EC 4.2.3.5), encoded by HP908_RS03165 or WP_001093975.1. MetaNetX MNXR1160.
- chorismate => Prephenate in the cytoplasm. chorismate mutase (EC 5.4.99.5), encoded by WP_001171399.1. MetaNetX MNXR1159.